One subsystem of Cecum.out.p_ctg.gfa.seq.fa.len.circular.fa.120 (ParkinsonLab/ChickenGIT_modeling), a genome-scale metabolic model of an organism or community that the file does not name: 11 reactions and 3 genes.

1. alpha-D-Glucose 1-phosphate 1,6-phosphomutase, EC 5.4.2.2, 2.7.5.1
   Glucose-1-phosphate <=> D-glucose-6-phosphate  (cytosol)
   Genes: Cecum_out_p_ctg_gfa_seq_fa_len_circular__662304_660985

2. D-glucose-6-phosphate aldose-ketose-isomerase, EC 5.3.1.9
   D-glucose-6-phosphate <=> D-fructose-6-phosphate  (cytosol)

3. beta-D-Glucose 6-phosphate ketol-isomerase, EC 5.3.1.9
   beta-D-Glucose 6-phosphate <=> D-fructose-6-phosphate  (cytosol)

4. alpha-D-Glucose 6-phosphate ketol-isomerase, EC 5.3.1.9
   D-glucose-6-phosphate <=> beta-D-Glucose 6-phosphate  (cytosol)

5. alpha-D-glucose 1,6-phosphomutase, EC 5.4.2.2, 2.7.5.1
   Glucose-1-phosphate <=> beta-D-Glucose 6-phosphate  (cytosol)
   Genes: Cecum_out_p_ctg_gfa_seq_fa_len_circular__662304_660985

6. D-Ribose 1,5-phosphomutase, EC 5.4.2.7, 2.7.5.6
   Ribose 1-phosphate <=> ribose-5-phosphate  (cytosol)
   Genes: Cecum_out_p_ctg_gfa_seq_fa_len_circular__662304_660985 or Cecum_out_p_ctg_gfa_seq_fa_len_circular__964261_965412

7. alpha-D-Hexose 1-phosphate 1,6-phosphomutase, EC 5.4.2.2, 2.7.5.1
   alpha-D-Hexose 1-phosphate <=> alpha-D-Hexose 6-phosphate  (cytosol)
   Genes: Cecum_out_p_ctg_gfa_seq_fa_len_circular__662304_660985

8. 1,4-alpha-glucan branching enzyme (glycogen -> bglycogen), EC 2.4.1.18
   branching glycogen => Glycogen  (cytosol)
   Genes: Cecum_out_p_ctg_gfa_seq_fa_len_circular__129608_131170

9. 1,4-alpha-glucan branching enzyme, EC 2.4.1.18
   Amylose <=> Glycogen  (cytosol)
   Genes: Cecum_out_p_ctg_gfa_seq_fa_len_circular__129608_131170

10. D-Ribose 1,5-phosphomutase, EC 5.4.2.7, 2.7.5.6
   Ribose 1-phosphate <=> alpha-D-Ribose 5-phosphate  (cytosol)
   Genes: Cecum_out_p_ctg_gfa_seq_fa_len_circular__662304_660985 or Cecum_out_p_ctg_gfa_seq_fa_len_circular__964261_965412

11. alpha-D-Glucose 6-phosphate ketol-isomerase, EC 5.3.1.9
   6-O-phosphonato-alpha-D-glucopyranose <=> 6-O-phosphonato-beta-D-fructofuranose  (cytosol)

Genes: Cecum_out_p_ctg_gfa_seq_fa_len_circular__662304_660985, Cecum_out_p_ctg_gfa_seq_fa_len_circular__964261_965412, Cecum_out_p_ctg_gfa_seq_fa_len_circular__129608_131170

Subsystem: starch biosynthesis